Nitrate Reduction VIII (SMP0667527)

Organism: Pseudomonas aeruginosa
Category: Metabolite Pathway / Metabolic
Propagated by homology from SMP0002104

Description
NADH dehydrogenase and nitrate reductase can form the anaerobic respiratory chain that can be used for transferring electrons from NADH to nitrate with proton-motive force across cytoplasmic membrane. In E. coli K-12, NDH-I and NDH-II is the two energy conserving NADH dehydrogenases that do not contribute to proton gradient; but both of the enzymes are involved in anaerobic nitrate respiration. NDH-I might be acted as proton pump for translocating 4H+ per NADH oxidised (2e-). In E. coli K-12, there are also two energy conserving (H+/e- = 1) nitrate reductases (nitrate reductase A (NRA) and nitrate reductase Z (NRZ)). Nitrate reductase A can express under the condition of high levels of nitrate in environment; while the expression of nitrate reductase Z doesn't depend on nitrate levels or anaerobiosis. Nitrate and hydrogen atom will be catalyzed to form nitrite and water during nitrate reduction.